RNA polymerase - Helicobacter pylori BM012A
KEGG pathway heb03020
Organism: Helicobacter pylori BM012A (Prokaryotes > Bacteria > Campylobacterota > Helicobacter)
The steps and any description are KEGG's general ones. This genome's genes are matched to them by orthology.
Class: Genetic Information Processing > Transcription

## Genes
  U063_0155: DNA-directed RNA polymerase beta subunit [K13797; EC 2.7.7.6]
  U063_0315: DNA-directed RNA polymerase alpha subunit [K03040; EC 2.7.7.6]
  U063_1081: DNA-directed RNA polymerase omega subunit [K03060; EC 2.7.7.6]
